Pentose and glucuronate interconversions in Brevundimonas subvibrioides (strain ATCC 15264 / DSM 4735 / LMG 14903 / NBRC 16000 / CB 81)
Subsystem of Path2Models BMID000000140284, a genome-scale metabolic model of Brevundimonas subvibrioides (strain ATCC 15264 / DSM 4735 / LMG 14903 / NBRC 16000 / CB 81). It holds 11 reactions and 14 genes.
The model assigns no subsystems; reactions are grouped by the KEGG pathway of their KEGG reaction, so a group may be only a fragment of its pathway. Arrows are two-way because the pipeline did not curate directions.

1. D-Ribulose-5-phosphate 3-epimerase (MNXR4653_i), EC 5.1.3.1
   D-xylulose 5-phosphate(2-) <=> D-ribulose 5-phosphate(2-)  (intracellular)
   Genes: Bresu_0282 or MetaCyc_GHJJ_284_MONOMER

2. UTP:alpha-D-glucose-1-phosphate uridylyltransferase (MNXR37123_i), EC 2.7.7.9
   H(+) + diphosphate(3-) + UDP-D-glucose(2-) <=> H(+) + UTP (3-) + alpha-D-glucose 1-phosphate(2-)  (intracellular)
   Genes: Bresu_0486

3. D-glucuronate aldose-ketose-isomerase (MNXR2849_i), EC 5.3.1.12
   D-glucopyranuronate <=> D-fructuronate  (intracellular)
   Genes: Bresu_1683

4. D-Mannonate:NAD+ 5-oxidoreductase (MNXR3421_i), EC 1.1.1.57
   H(+) + NADH(2-) + D-fructuronate <=> D-mannonate + NAD(+)  (intracellular)
   Genes: Bresu_1684

5. D-mannonate hydro-lyase (MNXR3617_i), EC 4.2.1.8
   H2O + 2-dehydro-3-deoxy-D-gluconate <=> D-mannonate  (intracellular)

6. UDP-glucose:NAD+ 6-oxidoreductase (MNXR24865_i), EC 1.1.1.22
   H2O + UDP-D-glucose(2-) + 2 NAD(+) <=> 3 H(+) + 2 NADH(2-) + UDP-alpha-D-glucuronate(3-)  (intracellular)
   Genes: Bresu_2964 or MetaCyc_GHJJ_3020_MONOMER

7. 2-Dehydro-3-deoxy-D-gluconate:NAD+ 5-oxidoreductase (MNXR6834_i), EC 1.1.1.125, 1.1.1.127
   H(+) + NADH(2-) + 3-deoxy-D-glycero-hexo-2,5-diulosonate <=> 2-dehydro-3-deoxy-D-gluconate + NAD(+)  (intracellular)
   Genes: Bresu_3167

8. D-altronate hydro-lyase (2-dehydro-3-deoxy-D-gluconate-forming) (MNXR686_i), EC 4.2.1.7
   H2O + 2-dehydro-3-deoxy-D-gluconate <=> D-altronate  (intracellular)
   Genes: Bresu_2955 or MetaCyc_GHJJ_3011_MONOMER

9. D-Galacturonate aldose-ketose-isomerase (MNXR55612_i), EC 5.3.1.12
   D-Tagaturonate <=> alpha-D-galacturonate  (intracellular)
   Genes: Bresu_1683

10. 4-(4-deoxy-alpha-D-galact-4-enuronosyl)-D-galacturonate lyase (MNXR7141_i), EC 4.2.2.6
   2 5-dehydro-4-deoxy-D-glucuronate <=> 4-(4-deoxy-alpha-D-gluc-4-enuronosyl)-D-galacturonate  (intracellular)
   Genes: Bresu_2873

11. 2,5-dioxopentanoate:NADP+ 5-oxidoreductase (MNXR5727_i), EC 1.2.1.-, 1.2.1.26, 1.2.1.3
   H2O + NADP(+) + 2,5-dioxopentanoate <=> 2 H(+) + 2-oxoglutarate + NADPH  (intracellular)
   Genes: Bresu_0896 or Bresu_2007 or Bresu_2945